# Metabolic pathways - Taylorella equigenitalis 14/56 (part 5 of 5)
KEGG pathway teg01100
Organism: Taylorella equigenitalis 14/56 (Prokaryotes > Bacteria > Betaproteobacteria > Taylorella)
Projected from a reference pathway through KEGG orthologs, so not all of it need apply to this organism.

Further reactions:
- dADP <=> dAMP. ATP + dAMP <=> ADP + dADP (R01547, EC 2.7.4.3). Catalysed by adenylate kinase: adk.
- dAMP <=> Deoxyadenosine. dAMP + H2O <=> Deoxyadenosine + Orthophosphate (R02088, EC 3.1.3.5). Catalysed by 5'/3'-nucleotidase: surE.
- 1-(5'-Phosphoribosyl)-5-amino-4-imidazolecarboxamide <=> 5-Amino-4-imidazolecarboxyamide. 1-(5'-Phosphoribosyl)-5-amino-4-imidazolecarboxamide + Diphosphate <=> 5-Amino-4-imidazolecarboxyamide + 5-Phospho-alpha-D-ribose 1-diphosphate (R04378, EC 2.4.2.7). Catalysed by adenine phosphoribosyltransferase: apt.
- Dimethylallyl diphosphate <=> tRNA containing 6-isopentenyladenosine. Dimethylallyl diphosphate + tRNA adenine <=> Diphosphate + tRNA containing 6-isopentenyladenosine (R01122, EC 2.5.1.75). Catalysed by tRNA dimethylallyltransferase: miaA (KUK_1355).
- D-Fructose 1-phosphate <=> Glycerone phosphate. D-Fructose 1-phosphate <=> Glycerone phosphate + D-Glyceraldehyde (R02568, EC 4.1.2.13). Catalysed by fructose-bisphosphate aldolase, class II: fba.
- D-Mannose <=> D-Mannose 6-phosphate. Protein N(pi)-phospho-L-histidine + D-Mannose <=> Protein histidine + D-Mannose 6-phosphate (R02630, EC 2.7.1.191). Catalysed by mannose PTS system EIIA component: KUK_0212.
- CTP <=> CMP. CTP + H2O <=> CMP + Diphosphate (R00515, EC 3.6.1.-). Catalysed by nucleoside triphosphate pyrophosphatase: KUK_0025.
- CMP <=> Cytidine. CMP + H2O <=> Cytidine + Orthophosphate (R00511, EC 3.1.3.5). Catalysed by 5'/3'-nucleotidase: surE.
- CDP <=> CMP. ATP + CMP <=> ADP + CDP (R00512, EC 2.7.4.25). Catalysed by CMP/dCMP kinase: cmk (KUK_0430).
- dCTP <=> dUTP. dCTP + H2O <=> dUTP + Ammonia (R02325, EC 3.5.4.13). Catalysed by dCTP deaminase: dcd (KUK_0943).
- dUDP <=> dUMP. ATP + dUMP <=> ADP + dUDP (R02098, EC 2.7.4.9). Catalysed by dTMP kinase: tmk.
- D-Lysine <=> 6-Amino-2-oxohexanoate. D-Lysine + 2-Oxo acid <=> 6-Amino-2-oxohexanoate + D-Amino acid (R02851, EC 2.6.1.21). Catalysed by D-alanine transaminase: KUK_1069.
- L-Serine <=> D-Serine (R00589, EC 5.1.1.10). Catalysed by amino-acid racemase: KUK_1286.
- L-Serine <=> 5,10-Methylenetetrahydromethanopterin. L-Serine + 5,6,7,8-Tetrahydromethanopterin <=> 5,10-Methylenetetrahydromethanopterin + Glycine + H2O (R09099, EC 2.1.2.1). Catalysed by glycine hydroxymethyltransferase: glyA.
- N-Acetyl-D-glucosamine <=> N-Acetyl-alpha-D-glucosamine 1-phosphate. N-Acetyl-D-glucosamine + ATP <=> N-Acetyl-alpha-D-glucosamine 1-phosphate + ADP (R08968, EC 2.7.1.162, 2.7.1.-). Catalysed by N-acetylmuramate 1-kinase: KUK_0355.
- Chitobiose <=> N-Acetyl-D-glucosamine. Chitobiose + H2O <=> 2 N-Acetyl-D-glucosamine (R00022, EC 3.2.1.52). Catalysed by beta-N-acetylhexosaminidase: KUK_0402.
- Uroporphyrinogen I <=> Coproporphyrinogen I. Uroporphyrinogen I <=> Coproporphyrinogen I + 4 CO2 (R04972, EC 4.1.1.37). Catalysed by uroporphyrinogen decarboxylase: UroD.
- Hydroxyproline <=> L-1-Pyrroline-3-hydroxy-5-carboxylate. Hydroxyproline + NAD+ <=> L-1-Pyrroline-3-hydroxy-5-carboxylate + NADH + H+ (R03291, EC 1.5.1.2). Catalysed by pyrroline-5-carboxylate reductase: proC.
- Hydroxyproline <=> L-1-Pyrroline-3-hydroxy-5-carboxylate. Hydroxyproline + NADP+ <=> L-1-Pyrroline-3-hydroxy-5-carboxylate + NADPH + H+ (R03293, EC 1.5.1.2). Catalysed by pyrroline-5-carboxylate reductase: proC.
- alpha-D-Ribose 1-phosphate <=> D-Ribose 5-phosphate (R01057, EC 5.4.2.2). Catalysed by phosphomannomutase / phosphoglucomutase: KUK_0934.
- UMP <=> UTP. UTP + H2O <=> UMP + Diphosphate (R00662, EC 3.6.1.-). Catalysed by nucleoside triphosphate pyrophosphatase: KUK_0025.
- UMP <=> Uridine. UMP + H2O <=> Uridine + Orthophosphate (R00963, EC 3.1.3.5). Catalysed by 5'/3'-nucleotidase: surE.
- UMP <=> Uracil. UMP + Diphosphate <=> Uracil + 5-Phospho-alpha-D-ribose 1-diphosphate (R00966, EC 2.4.2.9). Catalysed by uracil phosphoribosyltransferase: upp (KUK_0322).
- Thiamin diphosphate <=> Thiamin monophosphate. Thiamin diphosphate + H2O <=> Thiamin monophosphate + Orthophosphate (R00615, EC 3.6.1.-). Catalysed by ribosome biogenesis GTPase / thiamine phosphate phosphatase: KUK_0399.
- Thiamin diphosphate <=> Thiamin triphosphate. Thiamin diphosphate + ADP <=> Thiamin triphosphate + AMP (R11319, EC 2.7.4.3). Catalysed by adenylate kinase: adk.
- Inositol 1-phosphate <=> myo-Inositol. Inositol 1-phosphate + H2O <=> myo-Inositol + Orthophosphate (R01185, EC 3.1.3.25). Catalysed by myo-inositol-1(or 4)-monophosphatase: ssyA.
- 2-Polyprenyl-6-methoxy-1,4-benzoquinone <=> 2-Polyprenyl-3-methyl-6-methoxy-1,4-benzoquinone. 2-Polyprenyl-6-methoxy-1,4-benzoquinone + S-Adenosyl-L-methionine <=> 2-Polyprenyl-3-methyl-6-methoxy-1,4-benzoquinone + S-Adenosyl-L-homocysteine (R08774). Catalysed by demethylmenaquinone methyltransferase / 2-methoxy-6-polyprenyl-1,4-benzoquinol methylase: ubiE.
- meso-2,6-Diaminoheptanedioate <=> UDP-N-acetylmuramoyl-L-alanyl-gamma-D-glutamyl-meso-2,6-diaminopimelate. ATP + UDP-N-acetylmuramoyl-L-alanyl-D-glutamate + meso-2,6-Diaminoheptanedioate <=> ADP + Orthophosphate + UDP-N-acetylmuramoyl-L-alanyl-gamma-D-glutamyl-meso-2,6-diaminopimelate (R02788, EC 6.3.2.13). Catalysed by MurE/MurF fusion protein: murE (KUK_0369).
- UDP-N-acetylmuramoyl-L-alanyl-gamma-D-glutamyl-meso-2,6-diaminopimelate <=> UDP-N-acetylmuramoyl-L-alanyl-D-glutamyl-6-carboxy-L-lysyl-D-alanyl-D-alanine. ATP + UDP-N-acetylmuramoyl-L-alanyl-gamma-D-glutamyl-meso-2,6-diaminopimelate + D-Alanyl-D-alanine <=> ADP + Orthophosphate + UDP-N-acetylmuramoyl-L-alanyl-D-glutamyl-6-carboxy-L-lysyl-D-alanyl-D-alanine (R04617, EC 6.3.2.10). Catalysed by MurE/MurF fusion protein: murE.
- UDP-N-acetylmuramoyl-L-alanyl-D-glutamyl-6-carboxy-L-lysyl-D-alanyl-D-alanine <=> Undecaprenyl-diphospho-N-acetylmuramoyl-L-alanyl-D-glutamyl-meso-2,6-diaminopimeloyl-D-alanyl-D-alanine. UDP-N-acetylmuramoyl-L-alanyl-D-glutamyl-6-carboxy-L-lysyl-D-alanyl-D-alanine + di-trans,poly-cis-Undecaprenyl phosphate <=> UMP + Undecaprenyl-diphospho-N-acetylmuramoyl-L-alanyl-D-glutamyl-meso-2,6-diaminopimeloyl-D-alanyl-D-alanine (R05630, EC 2.7.8.13). Catalysed by phospho-N-acetylmuramoyl-pentapeptide-transferase: murX (KUK_0370).
- Undecaprenyl-diphospho-N-acetylmuramoyl-L-alanyl-D-glutamyl-meso-2,6-diaminopimeloyl-D-alanyl-D-alanine <=> Undecaprenyl-diphospho-N-acetylmuramoyl-(N-acetylglucosamine)-L-alanyl-D-glutamyl-meso-2,6-diaminopimeloyl-D-alanyl-D-alanine. Undecaprenyl-diphospho-N-acetylmuramoyl-L-alanyl-D-glutamyl-meso-2,6-diaminopimeloyl-D-alanyl-D-alanine + UDP-N-acetyl-alpha-D-glucosamine <=> Undecaprenyl-diphospho-N-acetylmuramoyl-(N-acetylglucosamine)-L-alanyl-D-glutamyl-meso-2,6-diaminopimeloyl-D-alanyl-D-alanine + UDP (R05032, EC 2.4.1.227). Catalysed by UDP-N-acetylglucosamine--N-acetylmuramyl-(pentapeptide) pyrophosphoryl-undecaprenol N-acetylglucosamine transferase: murG (KUK_0724).
- 3-Hydroxyanthranilate <=> Cinnavalininate. 2 3-Hydroxyanthranilate + 4 Oxygen <=> Cinnavalininate + 2 Superoxide + 2 Hydrogen peroxide + 2 H+ (R02670, EC 1.11.1.6). Catalysed by catalase: KUK_0364.
- Nicotinate D-ribonucleotide <=> Nicotinate. Nicotinate D-ribonucleotide + Diphosphate + ADP + Orthophosphate <=> Nicotinate + 5-Phospho-alpha-D-ribose 1-diphosphate + ATP + H2O + H+ (R01724, EC 6.3.4.21). Catalysed by nicotinate phosphoribosyltransferase: pncB (KUK_0068).
- Nicotinate <=> Nicotinamide. Nicotinamide + H2O <=> Nicotinate + Ammonia (R01268, EC 3.5.1.19). Catalysed by nicotinamidase/pyrazinamidase: KUK_0557.
- Nicotinate D-ribonucleotide <=> Nicotinate D-ribonucleoside. Nicotinate D-ribonucleotide + H2O <=> Nicotinate D-ribonucleoside + Orthophosphate (R03346, EC 3.1.3.5). Catalysed by 5'/3'-nucleotidase: surE.
- NAD+ <=> NADP+. ATP + NAD+ <=> ADP + NADP+ (R00104, EC 2.7.1.23). Catalysed by NAD+ kinase: nadK (KUK_0154).
- dGDP <=> dGMP. ATP + dGMP <=> ADP + dGDP (R02090, EC 2.7.4.8). Catalysed by guanylate kinase: gmk.
- dCDP <=> dCMP. ATP + dCMP <=> ADP + dCDP (R01665, EC 2.7.4.25). Catalysed by CMP/dCMP kinase: cmk.
- L-Alanine <=> D-Alanine (R00401, EC 5.1.1.1). Catalysed by alanine racemase: alr (KUK_1002).
- L-Arginine <=> D-Arginine (R00567, EC 5.1.1.10). Catalysed by amino-acid racemase: KUK_1286.
- D-Arginine <=> 5-Guanidino-2-oxopentanoate. D-Arginine + 2-Oxo acid <=> 5-Guanidino-2-oxopentanoate + D-Amino acid (R02924, EC 2.6.1.21). Catalysed by D-alanine transaminase: KUK_1069.
- Pyridoxal phosphate <=> Pyridoxamine phosphate. Pyridoxamine phosphate + H2O + Oxygen <=> Pyridoxal phosphate + Ammonia + Hydrogen peroxide (R00277, EC 1.4.3.5). Catalysed by pyridoxamine 5'-phosphate oxidase: pdxH.
- O-Phospho-L-serine <=> L-Cysteine. O-Phospho-L-serine + Hydrogen sulfide <=> L-Cysteine + Orthophosphate (R07274, EC 2.5.1.47). Catalysed by cysteine synthase: KUK_0536.
- dTTP <=> dTMP. dTTP + H2O <=> dTMP + Diphosphate (R11323, EC 3.6.1.-). Catalysed by nucleoside triphosphate pyrophosphatase: KUK_0025.
- Thymidine <=> dTMP. dTMP + H2O <=> Thymidine + Orthophosphate (R01569, EC 3.1.3.5). Catalysed by 5'/3'-nucleotidase: surE.
- 7,8-Diaminononanoate <=> 8-Amino-7-(carboxyamino)nonanoate. 7,8-Diaminononanoate + CO2 <=> 8-Amino-7-(carboxyamino)nonanoate (R12933, EC 6.3.3.3). Catalysed by dethiobiotin synthetase: KUK_0983.
- Biotin <=> Biotinyl-5'-AMP. ATP + Biotin <=> Diphosphate + Biotinyl-5'-AMP (R01074, EC 6.3.4.15). Catalysed by BirA family transcriptional regulator, biotin operon repressor / biotin---[acetyl-CoA-carboxylase] ligase: birA (KUK_1064).
- Biotinyl-5'-AMP <=> Holo-[carboxylase]. Biotinyl-5'-AMP + Apo-[carboxylase] <=> AMP + Holo-[carboxylase] (R05145, EC 6.3.4.15). Catalysed by BirA family transcriptional regulator, biotin operon repressor / biotin---[acetyl-CoA-carboxylase] ligase: birA.
- Tetrahydrobiopterin <=> 7,8-Dihydrobiopterin. Tetrahydrobiopterin + NADP+ <=> 7,8-Dihydrobiopterin + NADPH + H+ (R11765, EC 1.5.1.3). Catalysed by dihydrofolate reductase: folA.
- L-Ornithine <=> L-Proline. L-Ornithine <=> L-Proline + Ammonia (R00671, EC 4.3.1.12). Catalysed by ornithine cyclodeaminase: arcB (KUK_0627).
- Reduced FMN <=> Prenylated FMNH2. Dimethylallyl phosphate + Reduced FMN <=> Prenylated FMNH2 + Orthophosphate (R11225, EC 2.5.1.129). Catalysed by flavin prenyltransferase: KUK_1244.
- Propanoate <=> Propanoyl-CoA. ATP + Propanoate + CoA <=> AMP + Diphosphate + Propanoyl-CoA (R00925, EC 6.2.1.1). Catalysed by acetyl-CoA synthetase: KUK_0449.
- myo-Inositol 4-phosphate <=> myo-Inositol. myo-Inositol 4-phosphate + H2O <=> myo-Inositol + Orthophosphate (R01186, EC 3.1.3.25). Catalysed by myo-inositol-1(or 4)-monophosphatase: ssyA.
- L-Glutamate 5-semialdehyde <=> L-Glutamate. L-Glutamate 5-semialdehyde + NAD+ + H2O <=> L-Glutamate + NADH + H+ (R00245, EC 1.2.1.88). Catalysed by RHH-type transcriptional regulator, proline utilization regulon repressor / proline dehydrogenase / delta 1-pyrroline-5-carboxylate dehydrogenase: KUK_0846.
- sn-Glycerol 3-phosphate <=> Glycerone phosphate. sn-Glycerol 3-phosphate + NAD+ <=> Glycerone phosphate + NADH + H+ (R00842, EC 1.1.1.94). Catalysed by glycerol-3-phosphate dehydrogenase (NAD(P)+): gpsA (KUK_1128).
- sn-Glycerol 3-phosphate <=> Glycerone phosphate. sn-Glycerol 3-phosphate + NADP+ <=> Glycerone phosphate + NADPH + H+ (R00844, EC 1.1.1.94). Catalysed by glycerol-3-phosphate dehydrogenase (NAD(P)+): gpsA.
- sn-Glycerol 3-phosphate <=> 1-Acyl-sn-glycerol 3-phosphate. Acyl phosphate + sn-Glycerol 3-phosphate <=> 1-Acyl-sn-glycerol 3-phosphate + Orthophosphate (R12241, EC 2.3.1.275). Catalysed by acyl phosphate:glycerol-3-phosphate acyltransferase: plsY (KUK_1273).
- 1,2-Diacyl-sn-glycerol <=> Phosphatidate. ATP + 1,2-Diacyl-sn-glycerol <=> ADP + Phosphatidate (R02240, EC 2.7.1.107). Catalysed by diacylglycerol kinase (ATP): KUK_1177.
- Phosphatidylglycerophosphate <=> Phosphatidylglycerol. Phosphatidylglycerophosphate + H2O <=> Phosphatidylglycerol + Orthophosphate (R02029, EC 3.1.3.27). Catalysed by phosphatidylglycerophosphatase A: pgpA (KUK_1180).
- CDP-diacylglycerol + Phosphatidylglycerol <=> Cardiolipin. Phosphatidylglycerol + CDP-diacylglycerol <=> Cardiolipin + CMP (R02030, EC 2.7.8.41). Catalysed by cardiolipin synthase (CMP-forming): pgsA (KUK_0404).
- Cardiolipin <=> Phosphatidylglycerol. 2 Phosphatidylglycerol <=> Cardiolipin + Glycerol (R07390, EC 2.7.8.-). Catalysed by cardiolipin synthase A/B: KUK_0970.
- D-Glucose 6-phosphate <=> D-Fructose 6-phosphate (R00771, EC 5.3.1.9). Catalysed by glucose-6-phosphate isomerase: pgi.
- D-Ornithine <=> 5-Amino-2-oxopentanoic acid. D-Ornithine + 2-Oxo acid <=> 5-Amino-2-oxopentanoic acid + D-Amino acid (R02459, EC 2.6.1.21). Catalysed by D-alanine transaminase: KUK_1069.
- Glutathione <=> Cys-Gly. Glutathione + H2O <=> Cys-Gly + L-Glutamate (R00494, EC 3.4.19.13). Catalysed by gamma-glutamyltranspeptidase / glutathione hydrolase: ggt (KUK_1266).
- Cys-Gly <=> Glycine + L-Cysteine. Cys-Gly + H2O <=> L-Cysteine + Glycine (R00899, EC 3.4.11.1, 3.4.11.2, 3.4.13.-). Catalysed by leucyl aminopeptidase: pepA (KUK_0043); aminopeptidase N: pepN (KUK_0017); dipeptidase D: pepD (KUK_0456).
- Glutathione <=> (5-L-Glutamyl)-L-amino acid. Glutathione + L-Amino acid <=> Cys-Gly + (5-L-Glutamyl)-L-amino acid (R01262, EC 2.3.2.2). Catalysed by gamma-glutamyltranspeptidase / glutathione hydrolase: ggt.
- Glutathione <=> R-S-Glutathione. RX + Glutathione <=> Halide + R-S-Glutathione (R03522, EC 2.5.1.18). Catalysed by glutathione S-transferase: KUK_0839.
- R-S-Glutathione <=> R-S-Cysteinylglycine. R-S-Glutathione + H2O <=> R-S-Cysteinylglycine + L-Glutamate (R03916, EC 2.3.2.2). Catalysed by gamma-glutamyltranspeptidase / glutathione hydrolase: ggt.
- R-S-Cysteinylglycine <=> S-Substituted L-cysteine. R-S-Cysteinylglycine + H2O <=> S-Substituted L-cysteine + Glycine (R04951, EC 3.4.11.1, 3.4.11.2, 3.4.13.-). Catalysed by leucyl aminopeptidase: pepA; aminopeptidase N: pepN; dipeptidase D: pepD.
- Glutathione disulfide <=> Glutathione. 2 Glutathione + NADP+ <=> Glutathione disulfide + NADPH + H+ (R00115, EC 1.8.1.7). Catalysed by glutathione reductase (NADPH): KUK_1231.
- L-Asparagine <=> L-Aspartate. L-Asparagine + H2O <=> L-Aspartate + Ammonia (R00485, EC 3.5.1.1). Catalysed by L-asparaginase: KUK_1232; L-asparaginase / beta-aspartyl-peptidase: KUK_0302.
- L-Asparagine <=> L-Aspartate. ATP + L-Aspartate + L-Glutamine + H2O <=> AMP + Diphosphate + L-Asparagine + L-Glutamate (R00578, EC 6.3.5.4). Catalysed by asparagine synthase (glutamine-hydrolysing): KUK_0138.
- ITP <=> IMP. ITP + H2O <=> IMP + Diphosphate (R00720, EC 3.6.1.66). Catalysed by XTP/dITP diphosphohydrolase: KUK_0238.
- ITP <=> IDP. ATP + IDP <=> ADP + ITP (R00722, EC 2.7.4.6). Catalysed by nucleoside-diphosphate kinase: ndk.
- Ethanol <=> Acetaldehyde. Ethanol + NAD+ <=> Acetaldehyde + NADH + H+ (R00754, EC 1.1.1.1). Catalysed by alcohol / (R,R)-butanediol / aldehyde dehydrogenase: adh.
- O-Acetyl-L-homoserine <=> L-Homocysteine. O-Acetyl-L-homoserine + Hydrogen sulfide <=> L-Homocysteine + Acetate (R01287, EC 2.5.1.49). Catalysed by O-acetylhomoserine (thiol)-lyase: KUK_0590.
- Acyl-[acyl-carrier protein] <=> trans-2,3-Dehydroacyl-[acyl-carrier protein]. Acyl-[acyl-carrier protein] + NADP+ <=> trans-2,3-Dehydroacyl-[acyl-carrier protein] + NADPH + H+ (R01404, EC 1.3.1.10). Catalysed by enoyl-[acyl-carrier protein] reductase I: envM.
- Deoxycytidine <=> dCMP. dCMP + H2O <=> Deoxycytidine + Orthophosphate (R01664, EC 3.1.3.5). Catalysed by 5'/3'-nucleotidase: surE.
- Pyridoxal <=> Pyridoxamine. Pyridoxamine + H2O + Oxygen <=> Pyridoxal + Ammonia + Hydrogen peroxide (R01710, EC 1.4.3.5). Catalysed by pyridoxamine 5'-phosphate oxidase: pdxH.
- Pyridoxal <=> Pyridoxine. Pyridoxine + Oxygen <=> Pyridoxal + Hydrogen peroxide (R01711, EC 1.4.3.5). Catalysed by pyridoxamine 5'-phosphate oxidase: pdxH.
- (R)-S-Lactoylglutathione <=> (R)-Lactate. (R)-S-Lactoylglutathione + H2O <=> Glutathione + (R)-Lactate (R01736, EC 3.1.2.6). Catalysed by hydroxyacylglutathione hydrolase: gloB (KUK_0299).
- 2-Keto-D-gluconic acid <=> D-Gluconic acid. D-Gluconic acid + FAD <=> 2-Keto-D-gluconic acid + FADH2 (R01741, EC 1.1.99.3). Catalysed by gluconate 2-dehydrogenase (acceptor) , cytochrome c subunit: adhB (KUK_0751).
- O-Acetyl-L-homoserine <=> L-Homoserine. Acetyl-CoA + L-Homoserine <=> CoA + O-Acetyl-L-homoserine (R01776, EC 2.3.1.31). Catalysed by homoserine O-acetyltransferase/O-succinyltransferase: metX.
- O-Acetyl-L-homoserine <=> L-Homocysteine. O-Acetyl-L-homoserine + Thiosulfate + Thioredoxin + H+ <=> L-Homocysteine + Sulfite + Thioredoxin disulfide + Acetate (R02026). Catalysed by O-acetylhomoserine (thiol)-lyase: KUK_0590.
- Nicotinamide-beta-riboside <=> Nicotinamide D-ribonucleotide. Nicotinamide D-ribonucleotide + H2O <=> Nicotinamide-beta-riboside + Orthophosphate (R02323, EC 3.1.3.5). Catalysed by 5'/3'-nucleotidase: surE.
- Nicotinamide D-ribonucleotide <=> NAD+. ATP + Nicotinamide D-ribonucleotide <=> Diphosphate + NAD+ (R00137, EC 2.7.7.18). Catalysed by nicotinate-nucleotide adenylyltransferase: nadD.
- Nicotinamide D-ribonucleotide <=> Nicotinate D-ribonucleotide. Nicotinamide D-ribonucleotide + H2O <=> Nicotinate D-ribonucleotide + Ammonia (R02322, EC 3.5.1.42). Catalysed by nicotinamide-nucleotide amidase: cinA1 (KUK_1179).
- Deoxyuridine <=> dUMP. dUMP + H2O <=> Deoxyuridine + Orthophosphate (R02102, EC 3.1.3.5). Catalysed by 5'/3'-nucleotidase: surE.
- beta-D-Fructose 6-phosphate <=> alpha-D-Glucose 6-phosphate. alpha-D-Glucose 6-phosphate <=> beta-D-Fructose 6-phosphate (R02740, EC 5.3.1.9). Catalysed by glucose-6-phosphate isomerase: pgi.
- 3-Oxoacyl-[acyl-carrier protein] <=> (3R)-3-Hydroxyacyl-[acyl-carrier protein]. (3R)-3-Hydroxyacyl-[acyl-carrier protein] + NADP+ <=> 3-Oxoacyl-[acyl-carrier protein] + NADPH + H+ (R02767, EC 1.1.1.100). Catalysed by 3-oxoacyl-[acyl-carrier protein] reductase: fabG.
- (3R)-3-Hydroxyacyl-[acyl-carrier protein] <=> trans-2,3-Dehydroacyl-[acyl-carrier protein]. (3R)-3-Hydroxyacyl-[acyl-carrier protein] <=> trans-2,3-Dehydroacyl-[acyl-carrier protein] + H2O (R10208, EC 4.2.1.59). Catalysed by 3-hydroxyacyl-[acyl-carrier-protein] dehydratase: fabZ.
- UDP-N-acetylmuramoyl-L-alanine <=> UDP-N-acetylmuramoyl-L-alanyl-D-glutamate. ATP + UDP-N-acetylmuramoyl-L-alanine + D-Glutamate <=> ADP + Orthophosphate + UDP-N-acetylmuramoyl-L-alanyl-D-glutamate (R02783, EC 6.3.2.9). Catalysed by UDP-N-acetylmuramoylalanine--D-glutamate ligase: murD (KUK_0371).
- UDPMurNAc(oyl-L-Ala-D-gamma-Glu-L-Lys-D-Ala-D-Ala) <=> MurAc(oyl-L-Ala-D-gamma-Glu-L-Lys-D-Ala-D-Ala)-diphospho-undecaprenol. UDPMurNAc(oyl-L-Ala-D-gamma-Glu-L-Lys-D-Ala-D-Ala) + di-trans,poly-cis-Undecaprenyl phosphate <=> UMP + MurAc(oyl-L-Ala-D-gamma-Glu-L-Lys-D-Ala-D-Ala)-diphospho-undecaprenol (R05629, EC 2.7.8.13). Catalysed by phospho-N-acetylmuramoyl-pentapeptide-transferase: murX.
- MurAc(oyl-L-Ala-D-gamma-Glu-L-Lys-D-Ala-D-Ala)-diphospho-undecaprenol <=> Undecaprenyl-diphospho-N-acetylmuramoyl-(N-acetylglucosamine)-L-alanyl-gamma-D-glutamyl-L-lysyl-D-alanyl-D-alanine. MurAc(oyl-L-Ala-D-gamma-Glu-L-Lys-D-Ala-D-Ala)-diphospho-undecaprenol + UDP-N-acetyl-alpha-D-glucosamine <=> Undecaprenyl-diphospho-N-acetylmuramoyl-(N-acetylglucosamine)-L-alanyl-gamma-D-glutamyl-L-lysyl-D-alanyl-D-alanine + UDP (R05662, EC 2.4.1.227). Catalysed by UDP-N-acetylglucosamine--N-acetylmuramyl-(pentapeptide) pyrophosphoryl-undecaprenol N-acetylglucosamine transferase: murG.
- XTP <=> Xanthosine 5'-phosphate. XTP + H2O <=> Xanthosine 5'-phosphate + Diphosphate (R02720, EC 3.6.1.66). Catalysed by XTP/dITP diphosphohydrolase: KUK_0238.
- Pantetheine <=> Pantetheine 4'-phosphate. ATP + Pantetheine <=> ADP + Pantetheine 4'-phosphate (R02971, EC 2.7.1.33). Catalysed by type III pantothenate kinase: coaX.
- UDP-N-acetylmuramoyl-L-alanine <=> UDP-N-acetylmuramate. ATP + UDP-N-acetylmuramate + L-Alanine <=> ADP + Orthophosphate + UDP-N-acetylmuramoyl-L-alanine (R03193, EC 6.3.2.8). Catalysed by UDP-N-acetylmuramate--alanine ligase: murC (KUK_0725).
- 3'-AMP <=> Adenosine. 3'-AMP + H2O <=> Adenosine + Orthophosphate (R01562, EC 3.1.3.6). Catalysed by 5'/3'-nucleotidase: surE.
- 3'-UMP <=> Uridine. 3'-UMP + H2O <=> Uridine + Orthophosphate (R01877, EC 3.1.3.6). Catalysed by 5'/3'-nucleotidase: surE.
- Carbamate <=> Carbamoyl phosphate. ATP + Carbamate <=> ADP + Carbamoyl phosphate (R01395, EC 6.3.5.5). Catalysed by carbamoyl-phosphate synthase large subunit: carB; carbamoyl-phosphate synthase small subunit: carA.
- Glutaminyl-tRNA <=> L-Glutamine. ATP + L-Glutamine + tRNA(Gln) <=> AMP + Diphosphate + Glutaminyl-tRNA (R03652, EC 6.1.1.18). Catalysed by glutaminyl-tRNA synthetase: glnS (KUK_0350).
- Glutaminyl-tRNA <=> L-Glutamyl-tRNA(Gln). Glutaminyl-tRNA + L-Glutamate + Orthophosphate + ADP <=> L-Glutamyl-tRNA(Gln) + L-Glutamine + ATP + H2O (R03905, EC 6.3.5.7). Catalysed by aspartyl-tRNA(Asn)/glutamyl-tRNA(Gln) amidotransferase subunit A: gatA (KUK_1166); aspartyl-tRNA(Asn)/glutamyl-tRNA(Gln) amidotransferase subunit B: gatB (KUK_1165); aspartyl-tRNA(Asn)/glutamyl-tRNA(Gln) amidotransferase subunit C: gatC (KUK_0713).
- 3'-CMP <=> Cytidine. 3'-CMP + H2O <=> Cytidine + Orthophosphate (R02370, EC 3.1.3.6). Catalysed by 5'/3'-nucleotidase: surE.
- 2-Methylbut-2-enoyl-CoA <=> (S)-2-Methylbutanoyl-CoA. (S)-2-Methylbutanoyl-CoA + Acceptor <=> 2-Methylbut-2-enoyl-CoA + Reduced acceptor (R03172, EC 1.3.8.7). Catalysed by acyl-CoA dehydrogenase: acd12.
- Selenohomocysteine <=> L-Selenomethionine. Selenohomocysteine + 5-Methyltetrahydropteroyltri-L-glutamate <=> L-Selenomethionine + Tetrahydropteroyltri-L-glutamate (R09365, EC 2.1.1.14). Catalysed by 5-methyltetrahydropteroyltriglutamate--homocysteine methyltransferase: KUK_0941.
- L-Selenomethionine <=> Selenomethionyl-tRNA(Met). ATP + L-Selenomethionine + tRNA(Met) <=> AMP + Diphosphate + Selenomethionyl-tRNA(Met) (R04773, EC 6.1.1.10). Catalysed by methionyl-tRNA synthetase: metG (KUK_0948).
- Guanosine 3'-phosphate <=> Guanosine. Guanosine 3'-phosphate + H2O <=> Guanosine + Orthophosphate (R02148, EC 3.1.3.6). Catalysed by 5'/3'-nucleotidase: surE.
- Ethanol <=> Acetaldehyde. Ethanol + Ubiquinone <=> Acetaldehyde + Ubiquinol (R09479, EC 1.1.5.5). Catalysed by alcohol dehydrogenase (quinone), cytochrome c subunit: adhB.
- H. pylori KDO2-lipid IVA <=> Stearoyl-KDO2-lipid IVA. Octadecanoyl-[acyl-carrier protein] + H. pylori KDO2-lipid IVA <=> Stearoyl-KDO2-lipid IVA + Acyl-carrier protein (R12193, EC 2.3.1.-). Catalysed by Kdo2-lipid IVA lauroyltransferase/acyltransferase: LpxL, LpxM.
- Acyl-[acyl-carrier protein] <=> Acyl phosphate. Acyl-[acyl-carrier protein] + Orthophosphate <=> Acyl phosphate + Acyl-carrier protein (R12240, EC 2.3.1.274). Catalysed by phosphate acyltransferase: plsX (KUK_0058).
- Acyl-[acyl-carrier protein] + Malonyl-[acyl-carrier protein] <=> 3-Oxoacyl-[acyl-carrier protein] + CO2 + Acyl-carrier protein (R02768, EC 2.3.1.179). Catalysed by 3-oxoacyl-[acyl-carrier-protein] synthase II: fabF.

Other genes on the map:
- ccoN1 (KUK_0439): cytochrome c oxidase subunit I [K00404; EC 7.1.1.9]
- KUK_0440: probable cytochrome C oxidase subunit [K00405]
- KUK_0442: putative cytochrome C oxidase subunit [K00406]
- KUK_0441: putative cytochrome C oxidase subunit [K00407]
- petA (KUK_0768): ubiquinol-cytochrome c reductase iron-sulfur subunit [K00411; EC 7.1.1.8]
- petB (KUK_0767): cytochrome b [K00412]
- petC (KUK_0766): cytochrome c1 [K00413]
- atpB (KUK_1138): ATP synthase subunit a [K02108]
- atpF (KUK_1140): ATP synthase subunit b [K02109]
- atpE (KUK_1139): ATP synthase c chain [K02110]
- atpA (KUK_1142): ATP synthase subunit alpha [K02111; EC 7.1.2.2, 7.2.2.1]
- atpD (KUK_1144): ATP synthase subunit beta [K02112; EC 7.1.2.2, 7.2.2.1]
- atpH (KUK_1141): ATP synthase subunit delta [K02113]
- atpC (KUK_1145): ATP synthase epsilon chain [K02114]
- atpG (KUK_1143): ATP synthase gamma chain [K02115]
- WaaC (KUK_1062): heptosyl transferase I [K02841; EC 2.4.99.23]
- waaF (KUK_0991): ADP-heptose-LPS heptosyltransferase II [K02843; EC 2.4.99.24]
- KUK_1366: putative O-antigen ligase [K02847; EC 2.4.99.26]
- ftsI (KUK_0368): cell division protein FtsI [K03587; EC 3.4.16.4]
- KUK_0798: penicillin-binding protein 1a [K05366; EC 2.4.99.28, 3.4.16.4]
- mrdA (KUK_0717): penicillin-binding protein [K05515; EC 3.4.16.4]
- KUK_1068: putative penicillin-binding protein [K07258; EC 3.4.16.4]

Modules complete in this genome:
- Serine biosynthesis, glycerate-3P => serine (M00020)
- Cysteine biosynthesis, serine => cysteine (M00021)
- Phenylalanine biosynthesis, chorismate => phenylpyruvate => phenylalanine (M00024)
- Tyrosine biosynthesis, chorismate => HPP => tyrosine (M00025)
- Tetrahydrofolate biosynthesis, GTP => THF (M00126)
- De novo purine biosynthesis, PRPP + glutamine => IMP (M00048)
- Adenine ribonucleotide biosynthesis, IMP => ADP,ATP (M00049)
- Guanine ribonucleotide biosynthesis, IMP => GDP,GTP (M00050)
- Pyrimidine ribonucleotide biosynthesis, UMP => UDP/UTP,CDP/CTP (M00052)
- Cytochrome c oxidase, cbb3-type (M00156)
- Deoxyribonucleotide biosynthesis, ADP/GDP/CDP/UDP => dATP/dGTP/dCTP/dUTP (M00053)
- CMP-KDO biosynthesis, ribulose-5P => CMP-KDO (M00063)
- Histidine degradation, histidine => N-formiminoglutamate => glutamate (M00045)
- NADH:quinone oxidoreductase, prokaryotes (M00144)
- Succinate dehydrogenase, prokaryotes (M00149)
- Citrate cycle, first carbon oxidation, oxaloacetate => 2-oxoglutarate (M00010)
- Citrate cycle, second carbon oxidation, 2-oxoglutarate => oxaloacetate (M00011)
- PRPP biosynthesis, ribose-5P => PRPP (M00005)
- Citrate cycle (TCA cycle, Krebs cycle) (M00009)
- Lysine biosynthesis, succinyl-DAP pathway, aspartate => lysine (M00016)
- Threonine biosynthesis, aspartate => homoserine => threonine (M00018)
- Coenzyme A biosynthesis, pantothenate => CoA (M00120)
- Heme biosynthesis, plants and bacteria, glutamate => heme (M00121)
- Biotin biosynthesis, pimeloyl-ACP/CoA => biotin (M00123)
- Cytochrome bc1 complex respiratory unit (M00151)
- Glycine cleavage system (M00621)
- Pimeloyl-ACP biosynthesis, BioC-BioH pathway, malonyl-ACP => pimeloyl-ACP (M00572)
- F-type ATPase, prokaryotes and chloroplasts (M00157)
- Leucine biosynthesis, 2-oxoisovalerate => 2-oxoisocaproate (M00432)
- Fatty acid biosynthesis, initiation (M00082)
- Fatty acid biosynthesis, elongation (M00083)
- Pyruvate oxidation, pyruvate => acetyl-CoA (M00307)
- Arginine biosynthesis, ornithine => arginine (M00844)
- Lipoic acid biosynthesis, plants and bacteria, octanoyl-ACP => dihydrolipoyl-E2/H (M00881)
- Pyrimidine deoxyribonucleotide biosynthesis, UDP => dTTP (M00938)
- Proline degradation, proline => glutamate (M00970)
- UDP-GlcNAc biosynthesis, prokaryotes, Fru-6P => UDP-GlcNAc (M00909)
- UDP-MurNAc biosynthesis, Fru-6P => UDP-MurNAc (M00995)
- PreQ1 biosynthesis, GTP => 7-Aminomethyl-7-deazaguanine (M00988)
- UDP-ManNAc3NAcA biosynthesis, UDP-GlcNAc => UDP-ManNAc3NAcA (M01035)
- UDP-MurNAc biosynthesis, anhMurNAc => UDP-MurNAc (M00996)

Related pathways:
- Glycolysis / Gluconeogenesis; Citrate cycle (TCA cycle); Pentose phosphate pathway; Pentose and glucuronate interconversions; Fructose and mannose metabolism; Galactose metabolism; Fatty acid biosynthesis; Fatty acid degradation; Ubiquinone and other terpenoid-quinone biosynthesis; Oxidative phosphorylation; Arginine biosynthesis; Purine metabolism; Pyrimidine metabolism; Alanine, aspartate and glutamate metabolism; Glycine, serine and threonine metabolism; Monobactam biosynthesis; Cysteine and methionine metabolism; Valine, leucine and isoleucine degradation; Valine, leucine and isoleucine biosynthesis; Lysine biosynthesis; Lysine degradation; Arginine and proline metabolism; Histidine metabolism; Tyrosine metabolism; Phenylalanine metabolism; Tryptophan metabolism; Phenylalanine, tyrosine and tryptophan biosynthesis; Novobiocin biosynthesis; Selenocompound metabolism; Cyanoamino acid metabolism; D-Amino acid metabolism; Glutathione metabolism; Starch and sucrose metabolism; Amino sugar and nucleotide sugar metabolism; Streptomycin biosynthesis; Polyketide sugar unit biosynthesis; Lipopolysaccharide biosynthesis; O-Antigen nucleotide sugar biosynthesis; Exopolysaccharide biosynthesis; Peptidoglycan biosynthesis; Teichoic acid biosynthesis; Glycerolipid metabolism; Inositol phosphate metabolism; Glycerophospholipid metabolism; Pyruvate metabolism; Glyoxylate and dicarboxylate metabolism; Propanoate metabolism; Butanoate metabolism; C5-Branched dibasic acid metabolism; One carbon pool by folate; Methane metabolism; Carbon fixation by Calvin cycle; Other carbon fixation pathways; Thiamine metabolism; Riboflavin metabolism; Vitamin B6 metabolism; Nicotinate and nicotinamide metabolism; Pantothenate and CoA biosynthesis; Biotin metabolism; Lipoic acid metabolism; Folate biosynthesis; Porphyrin metabolism; Terpenoid backbone biosynthesis; Carotenoid biosynthesis; Nitrogen metabolism; Sulfur metabolism
